4 hydroxyphenylacetate catabolism in Prevotella enoeca F0113
Subsystem of EMBL GEMs Prevotella enoeca F0113, a genome-scale metabolic model of Prevotella enoeca F0113. It holds 6 reactions and 2 genes.
The model file names no subsystems; reactions are grouped by the subsystem or pathway that their identifiers have in BiGG, VMH, KEGG or MetaCyc, so a group may be only a fragment of its pathway.

reaction | equation | compartment | EC | gene rule | PMID
4 hydroxyphenylacetate 3 monooxygenase FADH2 | FADH2 + O2 + 4-Hydroxyphenylacetate -> FAD + H2O + 3-4-Dihydroxyphenylacetate | cytosol | 1.14.14.9 | - | -
3 4 dihydroxyphenylacetate 2 3 dioxygenase | O2 + 3-4-Dihydroxyphenylacetate -> H+ + 2-Hydroxy-5-carboxymethylmuconate-Semialdehyde | cytosol | 1.13.11.15 | WP_025065374.1 | -
4 carboxy 2 hydroxymuconate 6 semialdehyde dehydrogenase | H2O + NAD+ + 2-Hydroxy-5-carboxymethylmuconate-Semialdehyde -> 2 H+ + NADH + 5-Carboxymethyl-2-hydroxymuconate | cytosol | 1.2.1.60 | - | -
5 carboxy 2 oxohept 3 enedioate decarboxylation | H+ + 5-Carboxy-2-oxohept-3-enedioate -> CO2 + 2-Hydroxyhepta-2-4-dienedioate | cytosol | - | WP_060544487.1 | -
2hh24dd hydratase | H2O + 2-Hydroxyhepta-2-4-dienedioate -> 4-Hydroxy-2-ketopimelate | cytosol | - | - | -
4h2kpi Lyase | 4-Hydroxy-2-ketopimelate -> Pyruvate + Succinic semialdehyde | cytosol | 4.1.2.52 | - | -